AGORA2 Streptococcus sp HPH0090: Fatty acid synthesis
Organism: Streptococcus sp HPH0090
77 reactions and 3 genes.

reaction | equation | compartment | EC | gene rule | PMID
3-oxoacyl-[acyl-carrier-protein] synthase (n-C10:0) | H+ + Malonyl-[acyl-carrier protein] + Octanoyl-ACP (n-C8:0ACP) → 3-Oxodecanoyl-[acyl-carrier protein] + acyl carrier protein + CO2 | cytosol | 2.3.1.41 | HMPREF1481_RS06890 and HMPREF1481_RS06865 | -
3-oxoacyl-[acyl-carrier-protein] reductase (n-C10:0) | 3-Oxodecanoyl-[acyl-carrier protein] + H+ + NADPH ⇌ (R)-3-Hydroxydecanoyl-[acyl-carrier protein] + NADP+ | cytosol | 1.1.1.100 | HMPREF1481_RS06870 | -
10-methyl-undecanoyl-ACPmalonyl-[acyl-carrier-protein] C-acyltransferase (decarboxylating) | 10-methyl-undecanoyl-ACP + H+ + Malonyl-[acyl-carrier protein] → 12-methyl-3-oxo-tridecanoyl-ACP + acyl carrier protein + CO2 | cytosol | 2.3.1.41 | HMPREF1481_RS06865 and HMPREF1481_RS06890 | -
12-methyl-3-oxo-tridecanoyl-ACPNADP+ oxidoreductase | 12-methyl-3-oxo-tridecanoyl-ACP + H+ + NADPH ⇌ 12-methyl-3-hydroxy-tridecanoyl-ACP + NADP+ | cytosol | 1.1.1.100 | HMPREF1481_RS06870 | -
3-oxoacyl-[acyl-carrier-protein] synthase (n-C12:0) | Decanoyl-ACP (n-C10:0ACP) + H+ + Malonyl-[acyl-carrier protein] → 3-Oxododecanoyl-[acyl-carrier protein] + acyl carrier protein + CO2 | cytosol | 2.3.1.41 | HMPREF1481_RS06890 and HMPREF1481_RS06865 | -
3-oxoacyl-[acyl-carrier-protein] reductase (n-C12:0) | 3-Oxododecanoyl-[acyl-carrier protein] + H+ + NADPH ⇌ (R)-3-Hydroxydodecanoyl-[acyl-carrier protein] + NADP+ | cytosol | 1.1.1.100 | HMPREF1481_RS06870 | -
12-methyl-tridecanoyl-ACPmalonyl-[acyl-carrier-protein] C-acyltransferase (decarboxylating) | 12-methyl-tridecanoyl-ACP + H+ + Malonyl-[acyl-carrier protein] → 14-methyl-3-oxo-pentadecanoyl-ACP + acyl carrier protein + CO2 | cytosol | 2.3.1.41 | HMPREF1481_RS06890 and HMPREF1481_RS06865 | -
14-methyl-3-oxo-pentadecanoyl-ACPNADP+ oxidoreductase | 14-methyl-3-oxo-pentadecanoyl-ACP + H+ + NADPH ⇌ 14-methyl-3-hydroxy-pentadecanoyl-ACP + NADP+ | cytosol | 1.1.1.100 | HMPREF1481_RS06870 | -
3-oxoacyl-[acyl-carrier-protein] synthase (n-C14:0) | Dodecanoyl-ACP (n-C12:0ACP) + H+ + Malonyl-[acyl-carrier protein] → 3-Oxotetradecanoyl-[acyl-carrier protein] + acyl carrier protein + CO2 | cytosol | 2.3.1.41 | HMPREF1481_RS06865 and HMPREF1481_RS06890 | -
3-oxoacyl-[acyl-carrier-protein] reductase (n-C14:0) | 3-Oxotetradecanoyl-[acyl-carrier protein] + H+ + NADPH ⇌ (R)-3-Hydroxytetradecanoyl-[acyl-carrier protein] + NADP+ | cytosol | 1.1.1.100 | HMPREF1481_RS06870 | -
3-oxoacyl-[acyl-carrier-protein] synthase (n-C16:0) | H+ + Malonyl-[acyl-carrier protein] + Myristoyl-ACP (n-C14:0ACP) → 3-Oxohexadecanoyl-[acyl-carrier protein] + acyl carrier protein + CO2 | cytosol | 2.3.1.41 | HMPREF1481_RS06865 and HMPREF1481_RS06890 | -
3-oxoacyl-[acyl-carrier-protein] reductase (n-C16:0) | 3-Oxohexadecanoyl-[acyl-carrier protein] + H+ + NADPH ⇌ R-3-hydroxypalmitoyl-[acyl-carrier protein] + NADP+ | cytosol | 1.1.1.100 | HMPREF1481_RS06870 | -
3-oxoacyl-[acyl-carrier-protein] synthase (n-C18:0) | H+ + Malonyl-[acyl-carrier protein] + Palmitoyl-ACP (n-C16:0ACP) → 3-Oxooctadecanoyl-[acyl-carrier protein] + acyl carrier protein + CO2 | cytosol | 2.3.1.41 | HMPREF1481_RS06865 and HMPREF1481_RS06890 | -
3-oxoacyl-[acyl-carrier-protein] reductase (n-C18:0) | 3-Oxooctadecanoyl-[acyl-carrier protein] + H+ + NADPH ⇌ (R)-3-Hydroxyoctadecanoyl-[acyl-carrier protein] + NADP+ | cytosol | 1.1.1.100 | HMPREF1481_RS06870 | -
2-methylpropionyl-ACPmalonyl-[acyl-carrier-protein] C-acyltransferase (decarboxylating) | 2-methylpropionyl-ACP,isobutyryl-ACP + H+ + Malonyl-[acyl-carrier protein] → 4-methyl-3-oxo-pentanoyl-ACP + acyl carrier protein + CO2 | cytosol | 2.3.1.41 | HMPREF1481_RS06890 and HMPREF1481_RS06865 | -
4-methyl-3-oxo-pentanoyl-ACPNADP+ oxidoreductase | 4-methyl-3-oxo-pentanoyl-ACP + H+ + NADPH ⇌ 4-methyl-3-hydroxy-pentanoyl-ACP + NADP+ | cytosol | 1.1.1.100 | HMPREF1481_RS06870 | -
3-methylbutanoyl-ACPmalonyl-[acyl-carrier-protein] C-acyltransferase (decarboxylating) | 3-methylbutanoyl-ACP,isovaleryl-ACP + H+ + Malonyl-[acyl-carrier protein] → 5-methyl-3-oxo-hexanoyl-ACP + acyl carrier protein + CO2 | cytosol | 2.3.1.41 | HMPREF1481_RS06890 and HMPREF1481_RS06865 | -
5-methyl-3-oxo-hexanoyl-ACPNADP+ oxidoreductase | 5-methyl-3-oxo-hexanoyl-ACP + H+ + NADPH ⇌ 5-methyl-3-hydroxy-hexanoyl-ACP + NADP+ | cytosol | 1.1.1.100 | HMPREF1481_RS06870 | -
5-methyl-3-hydroxy-hexanoyl-ACP hydro-lyase | 5-methyl-3-hydroxy-hexanoyl-ACP → 5-methyl-trans-hex-2-enoyl-ACP + H2O | cytosol | 4.2.1.59 | - | -
5-methyl-trans-hex-2-enoyl-ACPNAD+ oxidoreductase (A-specific) | 5-methyl-trans-hex-2-enoyl-ACP + H+ + NADH → 5-methyl-hexanoyl-ACP + NAD+ | cytosol | 1.3.1.9 | - | -
5-methyl-hexanoyl-ACPmalonyl-[acyl-carrier-protein] C-acyltransferase (decarboxylating) | 5-methyl-hexanoyl-ACP + H+ + Malonyl-[acyl-carrier protein] → 7-methyl-3-oxo-octanoyl-ACP + acyl carrier protein + CO2 | cytosol | 2.3.1.41 | HMPREF1481_RS06890 and HMPREF1481_RS06865 | -
7-methyl-3-oxo-octanoyl-ACPNADP+ oxidoreductase | 7-methyl-3-oxo-octanoyl-ACP + H+ + NADPH ⇌ 7-methyl-3-hydroxy-octanoyl-ACP + NADP+ | cytosol | 1.1.1.100 | HMPREF1481_RS06870 | -
7-methyl-3-hydroxy-octanoyl-ACP hydro-lyase | 7-methyl-3-hydroxy-octanoyl-ACP → 7-methyl-trans-oct-2-enoyl-ACP + H2O | cytosol | 4.2.1.59 | - | -
7-methyl-trans-oct-2-enoyl-ACPNAD+ oxidoreductase (A-specific) | 7-methyl-trans-oct-2-enoyl-ACP + H+ + NADH → 7-methyl-octanoyl-ACP + NAD+ | cytosol | 1.3.1.9 | - | -
7-methyl-octanoyl-ACPmalonyl-[acyl-carrier-protein] C-acyltransferase (decarboxylating) | 7-methyl-octanoyl-ACP + H+ + Malonyl-[acyl-carrier protein] → 9-methyl-3-oxo-decanoyl-ACP + acyl carrier protein + CO2 | cytosol | 2.3.1.41 | HMPREF1481_RS06865 and HMPREF1481_RS06890 | -
9-methyl-3-oxo-decanoyl-ACPNADP+ oxidoreductase | 9-methyl-3-oxo-decanoyl-ACP + H+ + NADPH ⇌ 9-methyl-3-hydroxy-decanoyl-ACP + NADP+ | cytosol | 1.1.1.100 | HMPREF1481_RS06870 | -
9-methyl-3-hydroxy-decanoyl-ACP hydro-lyase | 9-methyl-3-hydroxy-decanoyl-ACP → 9-methyl-trans-dec-2-enoyl-ACP + H2O | cytosol | 4.2.1.59 | - | -
9-methyl-trans-dec-2-enoyl-ACPNAD+ oxidoreductase (A-specific) | 9-methyl-trans-dec-2-enoyl-ACP + H+ + NADH → 9-methyl-decanoyl-ACP + NAD+ | cytosol | 1.3.1.9 | - | -
9-methyl-decanoyl-ACPmalonyl-[acyl-carrier-protein] C-acyltransferase (decarboxylating) | 9-methyl-decanoyl-ACP + H+ + Malonyl-[acyl-carrier protein] → 11-methyl-3-oxo-dodecanoyl-ACP + acyl carrier protein + CO2 | cytosol | 2.3.1.41 | HMPREF1481_RS06890 and HMPREF1481_RS06865 | -
11-methyl-3-oxo-dodecanoyl-ACPNADP+ oxidoreductase | 11-methyl-3-oxo-dodecanoyl-ACP + H+ + NADPH ⇌ 11-methyl-3-hydroxy-dodecanoyl-ACP + NADP+ | cytosol | 1.1.1.100 | HMPREF1481_RS06870 | -
11-methyl-3-hydroxy-dodecanoyl-ACP hydro-lyase | 11-methyl-3-hydroxy-dodecanoyl-ACP → 11-methyl-trans-dodec-2-enoyl-ACP + H2O | cytosol | 4.2.1.59 | - | -
11-methyl-trans-dodec-2-enoyl-ACPNAD+ oxidoreductase (A-specific) | 11-methyl-trans-dodec-2-enoyl-ACP + H+ + NADH → 11-methyl-dodecanoyl-ACP + NAD+ | cytosol | 1.3.1.9 | - | -
11-methyl-dodecanoyl-ACPmalonyl-[acyl-carrier-protein] C-acyltransferase (decarboxylating) | 11-methyl-dodecanoyl-ACP + H+ + Malonyl-[acyl-carrier protein] → 13-methyl-3-oxo-tetra-decanoyl-ACP + acyl carrier protein + CO2 | cytosol | 2.3.1.41 | HMPREF1481_RS06890 and HMPREF1481_RS06865 | -
13-methyl-3-oxo-tetra-decanoyl-ACPNADP+ oxidoreductase | 13-methyl-3-oxo-tetra-decanoyl-ACP + H+ + NADPH ⇌ 13-methyl-3-hydroxy-tetra-decanoyl-ACP + NADP+ | cytosol | 1.1.1.100 | HMPREF1481_RS06870 | -
13-methyl-3-hydroxy-tetra-decanoyl-ACP hydro-lyase | 13-methyl-3-hydroxy-tetra-decanoyl-ACP → 13-methyl-trans-tetra-dec-2-enoyl-ACP + H2O | cytosol | 4.2.1.59 | - | -
13-methyl-trans-tetra-dec-2-enoyl-ACPNAD+ oxidoreductase (A-specific) | 13-methyl-trans-tetra-dec-2-enoyl-ACP + H+ + NADH → 13-methyl-tetra-decanoyl-ACP + NAD+ | cytosol | 1.3.1.9 | - | -
13-methyl-tetra-decanoyl-ACPmalonyl-[acyl-carrier-protein] C-acyltransferase (decarboxylating) | 13-methyl-tetra-decanoyl-ACP + H+ + Malonyl-[acyl-carrier protein] → 15-methyl-3-oxo-hexa-decanoyl-ACP + acyl carrier protein + CO2 | cytosol | 2.3.1.41 | HMPREF1481_RS06890 and HMPREF1481_RS06865 | -
15-methyl-3-oxo-hexa-decanoyl-ACPNADP+ oxidoreductase | 15-methyl-3-oxo-hexa-decanoyl-ACP + H+ + NADPH ⇌ 15-methyl-3-hydroxy-hexa-decanoyl-ACP + NADP+ | cytosol | 1.1.1.100 | HMPREF1481_RS06870 | -
15-methyl-3-hydroxy-hexa-decanoyl-ACP hydro-lyase | 15-methyl-3-hydroxy-hexa-decanoyl-ACP → 15-methyl-trans-hexa-dec-2-enoyl-ACP + H2O | cytosol | 4.2.1.59 | - | -
15-methyl-trans-hexa-dec-2-enoyl-ACPNAD+ oxidoreductase (A-specific) | 15-methyl-trans-hexa-dec-2-enoyl-ACP + H+ + NADH → 15-methyl-hexa-decanoyl-ACP + NAD+ | cytosol | 1.3.1.9 | - | -
4-methyl-3-oxo-hexanoyl-ACPmalonyl-[acyl-carrier-protein] C-acyltransferase (decarboxylating) | 2-methylbutanoyl-ACP,2-methylbutyryl-ACP + H+ + Malonyl-[acyl-carrier protein] → 4-methyl-3-oxo-hexanoyl-ACP + acyl carrier protein + CO2 | cytosol | 2.3.1.41 | HMPREF1481_RS06865 and HMPREF1481_RS06890 | -
4-methyl-3-oxo-hexanoyl-ACPNADP+ oxidoreductase | 4-methyl-3-oxo-hexanoyl-ACP + H+ + NADPH ⇌ 4-methyl-3-hydroxy-hexanoyl-ACP + NADP+ | cytosol | 1.1.1.100 | HMPREF1481_RS06870 | -
4-methyl-3-hydroxy-hexanoyl-ACP hydro-lyase | 4-methyl-3-hydroxy-hexanoyl-ACP → 4-methyl-trans-hex-2-enoyl-ACP + H2O | cytosol | 4.2.1.59 | - | -
4-methyl-trans-hex-2-enoyl-ACPNAD+ oxidoreductase (A-specific) | 4-methyl-trans-hex-2-enoyl-ACP + H+ + NADH → 4-methyl-hexanoyl-ACP + NAD+ | cytosol | 1.3.1.9 | - | -
4-methyl-hexanoyl-ACPmalonyl-[acyl-carrier-protein] C-acyltransferase (decarboxylating) | 4-methyl-hexanoyl-ACP + H+ + Malonyl-[acyl-carrier protein] → 6-methyl-3-oxo-octanoyl-ACP + acyl carrier protein + CO2 | cytosol | 2.3.1.41 | HMPREF1481_RS06865 and HMPREF1481_RS06890 | -
6-methyl-3-oxo-octanoyl-ACPNADP+ oxidoreductase | 6-methyl-3-oxo-octanoyl-ACP + H+ + NADPH ⇌ 6-methyl-3-hydroxy-octanoyl-ACP + NADP+ | cytosol | 1.1.1.100 | HMPREF1481_RS06870 | -
6-methyl-3-hydroxy-octanoyl-ACP hydro-lyase | 6-methyl-3-hydroxy-octanoyl-ACP → 6-methyl-trans-oct-2-enoyl-ACP + H2O | cytosol | 4.2.1.59 | - | -
6-methyl-trans-oct-2-enoyl-ACPNAD+ oxidoreductase (A-specific) | 6-methyl-trans-oct-2-enoyl-ACP + H+ + NADH → 6-methyl-octanoyl-ACP + NAD+ | cytosol | 1.3.1.9 | - | -
6-methyl-octanoyl-ACPmalonyl-[acyl-carrier-protein] C-acyltransferase (decarboxylating) | 6-methyl-octanoyl-ACP + H+ + Malonyl-[acyl-carrier protein] → 8-methyl-3-oxo-decanoyl-ACP + acyl carrier protein + CO2 | cytosol | 2.3.1.41 | HMPREF1481_RS06890 and HMPREF1481_RS06865 | -
8-methyl-3-oxo-decanoyl-ACPNADP+ oxidoreductase | 8-methyl-3-oxo-decanoyl-ACP + H+ + NADPH ⇌ 8-methyl-3-hydroxy-decanoyl-ACP + NADP+ | cytosol | 1.1.1.100 | HMPREF1481_RS06870 | -
8-methyl-3-hydroxy-decanoyl-ACP hydro-lyase | 8-methyl-3-hydroxy-decanoyl-ACP → 8-methyl-trans-dec-2-enoyl-ACP + H2O | cytosol | 4.2.1.59 | - | -
8-methyl-trans-dec-2-enoyl-ACPNAD+ oxidoreductase (A-specific) | 8-methyl-trans-dec-2-enoyl-ACP + H+ + NADH → 8-methyl-decanoyl-ACP + NAD+ | cytosol | 1.3.1.9 | - | -
8-methyl-decanoyl-ACPmalonyl-[acyl-carrier-protein] C-acyltransferase (decarboxylating) | 8-methyl-decanoyl-ACP + H+ + Malonyl-[acyl-carrier protein] → 10-methyl-3-oxo-dodecanoyl-ACP + acyl carrier protein + CO2 | cytosol | 2.3.1.41 | HMPREF1481_RS06890 and HMPREF1481_RS06865 | -
10-methyl-3-oxo-dodecanoyl-ACPNADP+ oxidoreductase | 10-methyl-3-oxo-dodecanoyl-ACP + H+ + NADPH ⇌ 10-methyl-3-hydroxy-dodecanoyl-ACP + NADP+ | cytosol | 1.1.1.100 | HMPREF1481_RS06870 | -
10-methyl-3-hydroxy-dodecanoyl-ACP hydro-lyase | 10-methyl-3-hydroxy-dodecanoyl-ACP → 10-methyl-trans-dodec-2-enoyl-ACP + H2O | cytosol | 4.2.1.59 | - | -
10-methyl-trans-dodec-2-enoyl-ACPNAD+ oxidoreductase (A-specific) | 10-methyl-trans-dodec-2-enoyl-ACP + H+ + NADH → 10-methyl-dodecanoyl-ACP + NAD+ | cytosol | 1.3.1.9 | - | -
10-methyl-dodecanoyl-ACPmalonyl-[acyl-carrier-protein] C-acyltransferase (decarboxylating) | 10-methyl-dodecanoyl-ACP + H+ + Malonyl-[acyl-carrier protein] → 12-methyl-3-oxo-tetra-decanoyl-ACP + acyl carrier protein + CO2 | cytosol | 2.3.1.41 | HMPREF1481_RS06865 and HMPREF1481_RS06890 | -
12-methyl-3-oxo-tetra-decanoyl-ACPNADP+ oxidoreductase | 12-methyl-3-oxo-tetra-decanoyl-ACP + H+ + NADPH ⇌ 12-methyl-3-hydroxy-tetra-decanoyl-ACP + NADP+ | cytosol | 1.1.1.100 | HMPREF1481_RS06870 | -
12-methyl-3-hydroxy-tetra-decanoyl-ACP hydro-lyase | 12-methyl-3-hydroxy-tetra-decanoyl-ACP → 12-methyl-trans-tetra-dec-2-enoyl-ACP + H2O | cytosol | 4.2.1.59 | - | -
12-methyl-trans-tetra-dec-2-enoyl-ACPNAD+ oxidoreductase (A-specific) | 12-methyl-trans-tetra-dec-2-enoyl-ACP + H+ + NADH → 12-methyl-tetra-decanoyl-ACP + NAD+ | cytosol | 1.3.1.9 | - | -
12-methyl-tetra-decanoyl-ACPmalonyl-[acyl-carrier-protein] C-acyltransferase (decarboxylating) | 12-methyl-tetra-decanoyl-ACP + H+ + Malonyl-[acyl-carrier protein] → 14-methyl-3-oxo-hexa-decanoyl-ACP + acyl carrier protein + CO2 | cytosol | 2.3.1.41 | HMPREF1481_RS06865 and HMPREF1481_RS06890 | -
14-methyl-3-oxo-hexa-decanoyl-ACPNADP+ oxidoreductase | 14-methyl-3-oxo-hexa-decanoyl-ACP + H+ + NADPH ⇌ 14-methyl-3-hydroxy-hexa-decanoyl-ACP + NADP+ | cytosol | 1.1.1.100 | HMPREF1481_RS06870 | -
14-methyl-3-hydroxy-hexa-decanoyl-ACP hydro-lyase | 14-methyl-3-hydroxy-hexa-decanoyl-ACP → 14-methyl-trans-hexa-dec-2-enoyl-ACP + H2O | cytosol | 4.2.1.59 | - | -
14-methyl-trans-hexa-dec-2-enoyl-ACPNAD+ oxidoreductase (A-specific) | 14-methyl-trans-hexa-dec-2-enoyl-ACP + H+ + NADH → 14-methyl-hexa-decanoyl-ACP + NAD+ | cytosol | 1.3.1.9 | - | -
4-methyl-pentanoyl-ACPmalonyl-[acyl-carrier-protein] C-acyltransferase (decarboxylating) | 4-methyl-pentanoyl-ACP + H+ + Malonyl-[acyl-carrier protein] → 6-methyl-3-oxo-heptanoyl-ACP + acyl carrier protein + CO2 | cytosol | 2.3.1.41 | HMPREF1481_RS06890 and HMPREF1481_RS06865 | -
6-methyl-3-oxo-heptanoyl-ACPNADP+ oxidoreductase | 6-methyl-3-oxo-heptanoyl-ACP + H+ + NADPH ⇌ 6-methyl-3-hydroxy-heptanoyl-ACP + NADP+ | cytosol | 1.1.1.100 | HMPREF1481_RS06870 | -
3-oxoacyl-[acyl-carrier-protein] synthase (n-C6:0) | Butyryl-ACP (n-C4:0ACP) + H+ + Malonyl-[acyl-carrier protein] → 3-Oxohexanoyl-[acyl-carrier protein] + acyl carrier protein + CO2 | cytosol | 2.3.1.41 | HMPREF1481_RS06865 and HMPREF1481_RS06890 | -
3-oxoacyl-[acyl-carrier-protein] reductase (n-C6:0) | 3-Oxohexanoyl-[acyl-carrier protein] + H+ + NADPH ⇌ (R)-3-Hydroxyhexanoyl-[acyl-carrier protein] + NADP+ | cytosol | 1.1.1.100 | HMPREF1481_RS06870 | -
6-methyl-heptanoyl-ACPmalonyl-[acyl-carrier-protein] C-acyltransferase (decarboxylating) | 6-methyl-heptanoyl-ACP + H+ + Malonyl-[acyl-carrier protein] → 8-methyl-3-oxo-nonanoyl-ACP + acyl carrier protein + CO2 | cytosol | 2.3.1.41 | HMPREF1481_RS06865 and HMPREF1481_RS06890 | -
8-methyl-3-oxo-nonanoyl-ACPNADP+ oxidoreductase | 8-methyl-3-oxo-nonanoyl-ACP + H+ + NADPH ⇌ 8-methyl-3-hydroxy-nonanoyl-ACP + NADP+ | cytosol | 1.1.1.100 | HMPREF1481_RS06870 | -
3-oxoacyl-[acyl-carrier-protein] synthase (n-C8:0) | H+ + Hexanoyl-ACP (n-C6:0ACP) + Malonyl-[acyl-carrier protein] → 3-Oxooctanoyl-[acyl-carrier protein] + acyl carrier protein + CO2 | cytosol | 2.3.1.41 | HMPREF1481_RS06865 and HMPREF1481_RS06890 | -
3-oxoacyl-[acyl-carrier-protein] reductase (n-C8:0) | 3-Oxooctanoyl-[acyl-carrier protein] + H+ + NADPH ⇌ (R)-3-Hydroxyoctanoyl-[acyl-carrier protein] + NADP+ | cytosol | 1.1.1.100 | HMPREF1481_RS06870 | -
8-methyl-nonanoyl-ACPmalonyl-[acyl-carrier-protein] C-acyltransferase (decarboxylating) | 8-methyl-nonanoyl-ACP + H+ + Malonyl-[acyl-carrier protein] → 10-methyl-3-oxo-undecanoyl-ACP + acyl carrier protein + CO2 | cytosol | 2.3.1.41 | HMPREF1481_RS06890 and HMPREF1481_RS06865 | -
10-methyl-3-oxo-undecanoyl-ACPNADP+ oxidoreductase | 10-methyl-3-oxo-undecanoyl-ACP + H+ + NADPH ⇌ 10-methyl-3-hydroxy-undecanoyl-ACP + NADP+ | cytosol | 1.1.1.100 | HMPREF1481_RS06870 | -
beta-ketoacyl-ACP synthase | Acetyl-ACP + H+ + Malonyl-[acyl-carrier protein] → acyl carrier protein + Acetoacetyl-ACP + CO2 | cytosol | 2.3.1.41 | HMPREF1481_RS06865 and HMPREF1481_RS06890 | -
3-oxoacyl-[acyl-carrier-protein] reductase (n-C4:0) | Acetoacetyl-ACP + H+ + NADPH ⇌ (3R)-3-Hydroxyacyl-[acyl-carrier protein] + NADP+ | cytosol | 1.1.1.100 | HMPREF1481_RS06870 | -
Fatty acid biosynthesis (n-C18:0) | Acetoacetyl-ACP + 23 H+ + 7 Malonyl-[acyl-carrier protein] + 16 NADPH → 7 acyl carrier protein + 7 CO2 + 8 H2O + 16 NADP+ + Octadecanoyl-ACP (n-C18:0ACP) | cytosol | - | - | -

Genes: HMPREF1481_RS06870, HMPREF1481_RS06890, HMPREF1481_RS06865